Formaldehyde assimilation: Ribulose monophosphate pathway in Listeria monocytogenes
Subsystem of Listeria_monocytogenes_FSL_J1-194_SEED_model (yw595/SEED), a genome-scale metabolic model of Listeria monocytogenes. It holds 8 reactions and 16 genes.

1. beta-D-Glucose 6-phosphate ketol-isomerase (rxn02380), EC 5.3.1.9
   beta-D-Glucose 6-phosphate ⇌ D-fructose-6-phosphate  (cytosol)
   Genes: peg.2598

2. D-Glucose-6-phosphate ketol-isomerase (rxn00558), EC 5.3.1.9
   D-glucose-6-phosphate ⇌ D-fructose-6-phosphate  (cytosol)
   Genes: peg.2598

3. L-Glutamine:D-fructose-6-phosphate aminotransferase (hexose (rxn00555), EC 2.6.1.16
   L-Glutamine + D-fructose-6-phosphate ⇌ L-Glutamate + D-Glucosamine phosphate  (cytosol)
   Genes: (peg.2043) or (peg.2045 and peg.2046) or (peg.441)

4. D-Glucosamine-6-phosphate ketol-isomerase(deaminating) (rxn00552), EC 3.5.99.6
   H2O + D-Glucosamine phosphate → NH3 + D-fructose-6-phosphate  (cytosol)
   Genes: (peg.2581) or (peg.3034) or (peg.619) or (peg.730)

5. D-Glucose-6-phosphate:NADP+ 1-oxoreductase (rxn00604), EC 1.1.1.363, 1.1.1.49
   NADP + D-glucose-6-phosphate ⇌ NADPH + H+ + 6-phospho-D-glucono-1-5-lactone  (cytosol)
   Genes: peg.2019

6. 6-Phospho-D-glucono-1,5-lactone lactonohydrolase (rxn01476), EC 3.1.1.31
   H2O + 6-phospho-D-glucono-1-5-lactone ⇌ H+ + 6-Phospho-D-gluconate  (cytosol)
   Genes: peg.224

7. 6-Phospho-D-gluconate:NADP+ 2-oxidoreductase (decarboxylating) (rxn01115), EC 1.1.1.351, 1.1.1.44
   NADP + 6-Phospho-D-gluconate → NADPH + CO2 + D-Ribulose5-phosphate  (cytosol)
   Genes: (peg.1254) or (peg.1255)

8. D-Fructose-1,6-bisphosphate D-glyceraldehyde-3-phosphate-lyase (rxn00786), EC 4.1.2.13
   D-fructose-1,6-bisphosphate ⇌ Glycerone-phosphate + Glyceraldehyde3-phosphate  (cytosol)
   Genes: peg.2833 and peg.2834 and peg.2835